EMBL GEMs Streptomyces paucisporeus CGMCC 4 2025: PHAs Metabolism
Organism: Streptomyces paucisporeus CGMCC 4 2025
6 reactions and 1 gene.
The model file names no subsystems; reactions are grouped by the subsystem or pathway that their identifiers have in BiGG, VMH, KEGG or MetaCyc, so a group may be only a fragment of its pathway.

- (R)-3-Hydroxydodecanoyl-[acyl-carrier protein] + Coenzyme A <-> Acyl carrier protein + (R)-3-Hydroxydodecanoyl-CoA in the cytosol. 3 Hydroxyacyl ACPCoA Transacylase, no gene assigned.
- (R)-3-Hydroxytetradecanoyl-[acyl-carrier protein] + Coenzyme A <-> Acyl carrier protein + (R)-3-hydroxytetradecanoyl-coa in the cytosol. 3 Hydroxyacyl ACPCoA Transacylase, no gene assigned.
- (R)-3-Hydroxyoctanoyl-[acyl-carrier protein] + Coenzyme A <-> Acyl carrier protein + (R)-Hydroxyoctanoyl-CoA in the cytosol. 3 Hydroxyacyl ACPCoA Transacylase, no gene assigned.
- 3-Oxooctanoyl-CoA + H+ + Nicotinamide adenine dinucleotide phosphate - reduced <-> Nicotinamide adenine dinucleotide phosphate + (R)-Hydroxyoctanoyl-CoA in the cytosol. 3R  3 Hydroxyacyl CoANADP oxidoreductase (EC 1.1.1.36), encoded by WP_073498555.1.
- 3-Oxotetradecanoyl-CoA + H+ + Nicotinamide adenine dinucleotide phosphate - reduced <-> Nicotinamide adenine dinucleotide phosphate + (R)-3-hydroxytetradecanoyl-coa in the cytosol. 3R  3 Hydroxyacyl CoANADP oxidoreductase (EC 1.1.1.36), encoded by WP_073498555.1.
- 3-Oxododecanoyl-CoA + H+ + Nicotinamide adenine dinucleotide phosphate - reduced <-> Nicotinamide adenine dinucleotide phosphate + (R)-3-Hydroxydodecanoyl-CoA in the cytosol. R  Hydroxyacyl CoANADP oxidoreductase, encoded by WP_073498555.1.